# Cardiolipin Biosynthesis CL(i-14:0/15:0/16:0/i-19:0) (PW317782)

Organism: Mus musculus
Category: Metabolic
Propagated by homology from PW234732

## Summary
Cardiolipin (CL) is an important component of the inner mitochondrial membrane where it constitutes about 20% of the total lipid composition. It is essential for the optimal function of numerous enzymes that are involved in mitochondrial energy metabolism (Wikipedia). Cardiolipin biosynthesis occurs mainly in the mitochondria, but there also exists an alternative synthesis route for CDP-diacylglycerol that takes place in the endoplasmic reticulum. This second route may supplement this pathway. All membrane-localized enzymes are coloured dark green in the image. First, dihydroxyacetone phosphate (or glycerone phosphate) from glycolysis is used by the cytosolic enzyme glycerol-3-phosphate dehydrogenase [NAD(+)] to synthesize sn-glycerol 3-phosphate. Second, the mitochondrial outer membrane enzyme glycerol-3-phosphate acyltransferase esterifies an acyl-group to the sn-1 position of sn-glycerol 3-phosphate to form 1-acyl-sn-glycerol 3-phosphate (lysophosphatidic acid or LPA). Third, the enzyme 1-acyl-sn-glycerol-3-phosphate acyltransferase converts LPA into phosphatidic acid (PA or 1,2-diacyl-sn-glycerol 3-phosphate) by esterifying an acyl-group to the sn-2 position of the glycerol backbone. PA is then transferred to the inner mitochondrial membrane to continue cardiolipin synthesis. Fourth, magnesium-dependent phosphatidate cytidylyltransferase catalyzes the conversion of PA into CDP-diacylglycerol. Fifth, CDP-diacylglycerol--glycerol-3-phosphate 3-phosphatidyltransferase synthesizes phosphatidylglycerophosphate (PGP). Sixth, phosphatidylglycerophosphatase and protein-tyrosine phosphatase dephosphorylates PGP to form phosphatidylglycerol (PG). Last, cardiolipin synthase catalyzes the synthesis of cardiolipin by transferring a phosphatidyl group from a second CDP-diacylglycerol to PG. It requires a divalent metal cation cofactor.

## Reactions among these elements
1. Dihydroxyacetone phosphate + NADH => Glycerol 3-phosphate + NAD; catalyst: Glycerol-3-phosphate dehydrogenase [NAD(+)], cytoplasmic (Gpd1)
2. Isotetradecanoyl-CoA + Glycerol 3-phosphate => Coenzyme A + LysoPA(i-14:0/0:0); catalyst: Glycerol-3-phosphate acyltransferase

## Proteins
Glycerol-3-phosphate dehydrogenase [NAD(+)], cytoplasmic (Gpd1, P13707); Glycerol-3-phosphate dehydrogenase [NAD(+)], cytoplasmic (Gpd1, Q5DTS5); 1-Acyl-sn-glycerol-3-phosphate acyltransferase epsilon (Agpat5, Q9D1E8); 1-acyl-sn-glycerol-3-phosphate acyltransferase epsilon (Agpat5, Q8CGN6); Phosphatidate cytidylyltransferase 2 (Cds2, Q99L43); Phosphatidate cytidylyltransferase 2 (Cds2, Q6NSU1); CDP-diacylglycerol--glycerol-3-phosphate 3-phosphatidyltransferase, mitochondrial (Pgs1, Q8BHF7); CDP-diacylglycerol--glycerol-3-phosphate 3-phosphatidyltransferase, mitochondrial (Pgs1, Q8R4R7); Phosphatidylglycerophosphatase and protein-tyrosine phosphatase 1 (Ptpmt1, Q66GT5); Phosphatidylglycerophosphatase and protein-tyrosine phosphatase 1 (Ptpmt1, Q9D622); Glycerol-3-phosphate acyltransferase; Cardiolipin synthase

## Genes in the diagram
Gpam, Crls1

## Metabolites
CDP-DG(16:0/i-19:0); Coenzyme A; Cytidine monophosphate; Cytidine triphosphate; Dihydroxyacetone phosphate; Glycerol 3-phosphate; Hydrogen Ion; Isotetradecanoyl-CoA; LysoPA(i-14:0/0:0); NAD; NADH; Pentadecanoyl-CoA; PG(16:0/16:0); Phosphate; Pyrophosphate; Water